Shewanella_sp_NWS_MAG_00001_testmultiplegenomes (TheMEMOLab/SalmonMicrobialGenomeAtlas_SMGA): Histidine metabolism
Organism: an organism or community that the file does not name
10 reactions and 11 genes.

reaction | equation | compartment | EC | gene rule | PMID
HISD: Histidase | L-histidine → Ammonium + Urocanate | cytosol | - | Shewanella_sp._NWS_MAG_00001__testmultiplegenomes.RAST.CDS.1413 | -
URCN: Urocanase | H2O + Urocanate → 4-Imidazolone-5-propanoate | cytosol | 4.2.1.49 | Shewanella_sp._NWS_MAG_00001__testmultiplegenomes.RAST.CDS.1414 | -
IZPN: Imidazolonepropionase | 4-Imidazolone-5-propanoate + H2O → N-Formimidoyl-L-glutamate + H+ | cytosol | 3.5.2, 3.5.2.7 | Shewanella_sp._NWS_MAG_00001__testmultiplegenomes.RAST.CDS.1415 | -
FGLU: formimidoylglutamase | N-Formimidoyl-L-glutamate + H2O + H+ → Formamide + L-glutamate | cytosol | 3.5.3.8 | Shewanella_sp._NWS_MAG_00001__testmultiplegenomes.RAST.CDS.3199 | -
HISDC: Histidine Decarboxylase | H+ + L-histidine → CO2 + Histamine | cytosol | 4.1.1.22, 4.1.1.28 | Shewanella_sp._NWS_MAG_00001__testmultiplegenomes.RAST.CDS.743 or Shewanella_sp._NWS_MAG_00001__testmultiplegenomes.RAST.CDS.2156 | -
IMACTD: Imidazole Acetaldeyde Dehydrogenase | H2O + imidazole-4-acetaldehyde + NAD+ → 2 H+ + imidazol-4-ylacetate + NADH | cytosol | 1.2.1.3 | Shewanella_sp._NWS_MAG_00001__testmultiplegenomes.RAST.CDS.3109 or Shewanella_sp._NWS_MAG_00001__testmultiplegenomes.RAST.CDS.1982 | -
PRATPP: phosphoribosyl-ATP pyrophosphatase | H2O + 1-(5-Phosphoribosyl)-ATP → H+ + Diphosphate + 1-(5-Phosphoribosyl)-AMP | cytosol | 3.6.1.31 | Shewanella_sp._NWS_MAG_00001__testmultiplegenomes.RAST.CDS.2829 | -
PRAMPC: phosphoribosyl-AMP cyclohydrolase | H2O + 1-(5-Phosphoribosyl)-AMP → 1-(5-Phosphoribosyl)-5-[(5-phosphoribosylamino)methylideneamino]imidazole-4-carboxamide | cytosol | 3.5.4.19 | Shewanella_sp._NWS_MAG_00001__testmultiplegenomes.RAST.CDS.2829 | -
PRMICI: 1-(5-phosphoribosyl)-5-[(5-phosphoribosylamino)methylideneamino)imidazole-4-carboxamide isomerase | 1-(5-Phosphoribosyl)-5-[(5-phosphoribosylamino)methylideneamino]imidazole-4-carboxamide ⇌ 5-[(5-phospho-1-deoxyribulos-1-ylamino)methylideneamino]-1-(5-phosphoribosyl)imidazole-4-carboxamide | cytosol | 5.3.1.16 | Shewanella_sp._NWS_MAG_00001__testmultiplegenomes.RAST.CDS.464 | -
IG3PS: Imidazole-glycerol-3-phosphate synthase | L-glutamine + 5-[(5-phospho-1-deoxyribulos-1-ylamino)methylideneamino]-1-(5-phosphoribosyl)imidazole-4-carboxamide → 5-Amino-1-(5-Phospho-D-ribosyl)imidazole-4-carboxamide + D-erythro-1-(Imidazol-4-yl)glycerol 3-phosphate + L-glutamate + H+ | cytosol | 2.4.2.-, 4.1.3.-, 4.3.2. | Shewanella_sp._NWS_MAG_00001__testmultiplegenomes.RAST.CDS.2828 | -